One subsystem of Mada106 (Talon-Jost/SynCom), a genome-scale metabolic model of an organism or community that the file does not name: 26 reactions and 5 genes.

- NAD + Glycerol <=> H+ + NADH + D-Glyceraldehyde in the cytosol. Glycerol:NAD+ oxidoreductase (EC 1.1.1.21, 1.1.1.139), encoded by gnl_DSMZ_unitig_0_quiver_consensus_2879521_2878382 or gnl_DSMZ_unitig_0_quiver_consensus_3015558_3014731 or gnl_DSMZ_unitig_0_quiver_consensus_3145534_3146394.
- NADP + Glycerol <=> H+ + NADPH + D-Glyceraldehyde in the cytosol. Glycerol:NADP+ oxidoreductase (EC 1.1.1.2), encoded by gnl_DSMZ_unitig_0_quiver_consensus_3015558_3014731 or gnl_DSMZ_unitig_0_quiver_consensus_3111262_3110267 or gnl_DSMZ_unitig_0_quiver_consensus_3145534_3146394.
- NADP + Xylitol <=> H+ + NADPH + Xylose in the cytosol. Xylitol:NADP+ oxidoreductase (EC 1.1.1.21, 1.1.1.139), encoded by gnl_DSMZ_unitig_0_quiver_consensus_3015558_3014731 or gnl_DSMZ_unitig_0_quiver_consensus_3145534_3146394.
- NAD + L-Lyxitol <=> H+ + NADH + L-Arabinose in the cytosol. L-Arabitol:NAD+ 1-oxidoreductase (EC 1.1.1.21, 1.1.1.139), encoded by gnl_DSMZ_unitig_0_quiver_consensus_3015558_3014731 or gnl_DSMZ_unitig_0_quiver_consensus_3145534_3146394.
- NADP + L-Lyxitol <=> H+ + NADPH + L-Arabinose in the cytosol. L-Arabitol:NADP+ 1-oxidoreductase (EC 1.1.1.21, 1.1.1.139), encoded by gnl_DSMZ_unitig_0_quiver_consensus_3015558_3014731 or gnl_DSMZ_unitig_0_quiver_consensus_3145534_3146394.
- NADP + Sorbitol <=> H+ + D-Glucose + NADPH in the cytosol. D-Glucitol:NADP+ 1-oxidoreductase (EC 1.1.1.21, 1.1.1.139), encoded by gnl_DSMZ_unitig_0_quiver_consensus_3015558_3014731 or gnl_DSMZ_unitig_0_quiver_consensus_3145534_3146394.
- NADP + 1,2-Propanediol <=> H+ + NADPH + Lactaldehyde in the cytosol. Propane-1,2-diol:NAD+ 1-oxidoreductase (EC 1.1.1.55), encoded by gnl_DSMZ_unitig_0_quiver_consensus_3015558_3014731 or gnl_DSMZ_unitig_0_quiver_consensus_3111295_3110267 or gnl_DSMZ_unitig_0_quiver_consensus_3145534_3146394.
- NAD + Lactaldehyde <=> H+ + NADH + 2-Oxopropanal in the cytosol. Lactaldehyde:NAD+ 1-oxidoreductase (EC 1.1.1.21, 1.1.1.139), encoded by gnl_DSMZ_unitig_0_quiver_consensus_3015558_3014731 or gnl_DSMZ_unitig_0_quiver_consensus_3145534_3146394.
- NAD + D-Lactaldehyde <=> H+ + NADH + 2-Oxopropanal in the cytosol. (R)-Lactaldehyde:NAD+ oxidoreductase (EC 1.1.1.21, 1.1.1.139), encoded by gnl_DSMZ_unitig_0_quiver_consensus_3015558_3014731 or gnl_DSMZ_unitig_0_quiver_consensus_3145534_3146394.
- NAD + L-Lactaldehyde <=> H+ + NADH + 2-Oxopropanal in the cytosol. Lactaldehyde:NAD+ 1-oxidoreductase (EC 1.1.1.21, 1.1.1.139), encoded by gnl_DSMZ_unitig_0_quiver_consensus_3015558_3014731 or gnl_DSMZ_unitig_0_quiver_consensus_3145534_3146394.
- NAD + Alditol <=> H+ + NADH + Aldose in the cytosol. Alditol:NAD+ 1-oxidoreductase (EC 1.1.1.21, 1.1.1.139), encoded by gnl_DSMZ_unitig_0_quiver_consensus_3015558_3014731 or gnl_DSMZ_unitig_0_quiver_consensus_3145534_3146394.
- NADP + Alditol <=> H+ + NADPH + Aldose in the cytosol. Alditol:NADP+ 1-oxidoreductase (EC 1.1.1.21, 1.1.1.139), encoded by gnl_DSMZ_unitig_0_quiver_consensus_3015558_3014731 or gnl_DSMZ_unitig_0_quiver_consensus_3145534_3146394.
- H+ + NADH + Galactose <=> NAD + Dulcose in the cytosol. galactitol:NAD+ 1-oxidoreductase (EC 1.1.1.21, 1.1.1.139), encoded by gnl_DSMZ_unitig_0_quiver_consensus_3015558_3014731 or gnl_DSMZ_unitig_0_quiver_consensus_3145534_3146394.
- H+ + NADPH + Galactose <=> NADP + Dulcose in the cytosol. galactitol:NADP+ 1-oxidoreductase (EC 1.1.1.21, 1.1.1.139), encoded by gnl_DSMZ_unitig_0_quiver_consensus_3015558_3014731 or gnl_DSMZ_unitig_0_quiver_consensus_3145534_3146394.
- H+ + NADH + beta D-Galactose <=> NAD + Dulcose in the cytosol. galactitol:NAD+ 1-oxidoreductase (EC 1.1.1.21, 1.1.1.139), encoded by gnl_DSMZ_unitig_0_quiver_consensus_3015558_3014731 or gnl_DSMZ_unitig_0_quiver_consensus_3145534_3146394.
- H+ + NADH + alpha-D-Galactose <=> NAD + Dulcose in the cytosol. galactitol:NAD+ 1-oxidoreductase (EC 1.1.1.21, 1.1.1.139), encoded by gnl_DSMZ_unitig_0_quiver_consensus_3015558_3014731 or gnl_DSMZ_unitig_0_quiver_consensus_3145534_3146394.
- H+ + NADPH + beta D-Galactose <=> NADP + Dulcose in the cytosol. galactitol:NADP+ 1-oxidoreductase (EC 1.1.1.21, 1.1.1.139), encoded by gnl_DSMZ_unitig_0_quiver_consensus_3015558_3014731 or gnl_DSMZ_unitig_0_quiver_consensus_3145534_3146394.
- H+ + NADPH + alpha-D-Galactose <=> NADP + Dulcose in the cytosol. galactitol:NADP+ 1-oxidoreductase (EC 1.1.1.21, 1.1.1.139), encoded by gnl_DSMZ_unitig_0_quiver_consensus_3015558_3014731 or gnl_DSMZ_unitig_0_quiver_consensus_3145534_3146394.
- NADP + Xylitol <=> H+ + NADPH + alpha-D-Xylose in the cytosol. xylitol:NADP+ oxidoreductase (EC 1.1.1.21, 1.1.1.139), encoded by gnl_DSMZ_unitig_0_quiver_consensus_3015558_3014731 or gnl_DSMZ_unitig_0_quiver_consensus_3145534_3146394.
- NADP + Xylitol <=> H+ + NADPH + beta-D-Xylose in the cytosol. xylitol:NADP+ oxidoreductase (EC 1.1.1.21, 1.1.1.139), encoded by gnl_DSMZ_unitig_0_quiver_consensus_3015558_3014731 or gnl_DSMZ_unitig_0_quiver_consensus_3145534_3146394.
- NAD + L-Lyxitol <=> H+ + NADH + beta-L-Arabinose in the cytosol. L-Arabitol:NAD+ 1-oxidoreductase (EC 1.1.1.21, 1.1.1.139), encoded by gnl_DSMZ_unitig_0_quiver_consensus_3015558_3014731 or gnl_DSMZ_unitig_0_quiver_consensus_3145534_3146394.
- NADP + L-Lyxitol <=> H+ + NADPH + beta-L-Arabinose in the cytosol. L-Arabitol:NADP+ 1-oxidoreductase (EC 1.1.1.21, 1.1.1.139), encoded by gnl_DSMZ_unitig_0_quiver_consensus_3015558_3014731 or gnl_DSMZ_unitig_0_quiver_consensus_3145534_3146394.
- NAD + L-Lyxitol <=> H+ + NADH + alpha-L-Arabinose in the cytosol. L-Arabitol:NAD+ 1-oxidoreductase (EC 1.1.1.21, 1.1.1.139), encoded by gnl_DSMZ_unitig_0_quiver_consensus_3015558_3014731 or gnl_DSMZ_unitig_0_quiver_consensus_3145534_3146394.
- NADP + L-Lyxitol <=> H+ + NADPH + alpha-L-Arabinose in the cytosol. L-Arabitol:NADP+ 1-oxidoreductase (EC 1.1.1.21, 1.1.1.139), encoded by gnl_DSMZ_unitig_0_quiver_consensus_3015558_3014731 or gnl_DSMZ_unitig_0_quiver_consensus_3145534_3146394.
- NADP + (2S)-propane-1,2-diol <=> H+ + NADPH + L-Lactaldehyde in the cytosol. Propane-1,2-diol:NAD+ 1-oxidoreductase (EC 1.1.1.55), encoded by gnl_DSMZ_unitig_0_quiver_consensus_3015558_3014731 or gnl_DSMZ_unitig_0_quiver_consensus_3111295_3110267 or gnl_DSMZ_unitig_0_quiver_consensus_3145534_3146394.
- NADP + (R)-1,2-Propanediol <=> H+ + NADPH + D-Lactaldehyde in the cytosol. Propane-1,2-diol:NAD+ 1-oxidoreductase (EC 1.1.1.21, 1.1.1.139), encoded by gnl_DSMZ_unitig_0_quiver_consensus_3015558_3014731 or gnl_DSMZ_unitig_0_quiver_consensus_3145534_3146394.

Genes: gnl_DSMZ_unitig_0_quiver_consensus_2879521_2878382, gnl_DSMZ_unitig_0_quiver_consensus_3015558_3014731, gnl_DSMZ_unitig_0_quiver_consensus_3145534_3146394, gnl_DSMZ_unitig_0_quiver_consensus_3111262_3110267, gnl_DSMZ_unitig_0_quiver_consensus_3111295_3110267

Subsystem: D-arabinose degradation V